One subsystem of iGC535_Benzene (abzuniga22/gem3), a genome-scale metabolic model of Nitrosomonas europaea: 3 reactions and 3 genes.

1. Succinyl-diaminopimelate desuccinylase, EC 3.5.1.18
   H2O + N-Succinyl-LL-2,6-diaminoheptanedioate -> LL-2,6-Diaminoheptanedioate + Succinate  (cytosol)
   Genes: ALW85_RS00590
   Note: Reaction included by getModelFromHomology

2. Tetrahydrodipicolinate succinylase, EC 2.3.1.117
   H2O + 2,3,4,5-Tetrahydrodipicolinate + Succinyl-CoA -> CoA + N-Succinyl-2-L-amino-6-oxoheptanedioate  (cytosol)
   Genes: ALW85_RS12845
   Note: Reaction included by getModelFromHomology

3. L-allo-Threonine Aldolase
   L-Allo-threonine -> Acetaldehyde + Glycine  (cytosol)
   Genes: ALW85_RS07500
   Note: Reaction included by getModelFromHomology

Genes: ALW85_RS00590, ALW85_RS12845, ALW85_RS07500

Subsystem: Threonine and Lysine Metabolism